Cardiolipin Biosynthesis CL(a-13:0/a-15:0/i-14:0/i-12:0)[rac] (SMP0412404)

Organism: Mus musculus
Category: Metabolite Pathway / Metabolic

Reactions among these elements
1. Dihydroxyacetone phosphate + NADH => Glycerol 3-phosphate + NAD; catalyst: Glycerol-3-phosphate dehydrogenase [NAD(+)], cytoplasmic (Gpd1)
2. Anteisotridecanoyl-CoA + Glycerol 3-phosphate => Coenzyme A + LysoPA(a-13:0/0:0); catalyst: Glycerol-3-phosphate acyltransferase
3. LysoPA(a-13:0/0:0) + Anteisopentadecanoyl-CoA => PA(a-13:0/a-15:0) + Coenzyme A; catalyst: 1-Acyl-sn-glycerol-3-phosphate acyltransferase epsilon
4. Cytidine triphosphate + PA(a-13:0/a-15:0) => Pyrophosphate + CDP-DG(a-13:0/a-15:0); catalyst: Phosphatidate cytidylyltransferase 2
5. CDP-DG(a-13:0/a-15:0) + Glycerol 3-phosphate => PGP(a-13:0/a-15:0) + Cytidine monophosphate; catalyst: CDP-diacylglycerol--glycerol-3-phosphate 3-phosphatidyltransferase, mitochondrial

Proteins
Glycerol-3-phosphate dehydrogenase [NAD(+)], cytoplasmic (Gpd1, P13707); Glycerol-3-phosphate dehydrogenase [NAD(+)], cytoplasmic (Gpd1, Q5DTS5); 1-Acyl-sn-glycerol-3-phosphate acyltransferase epsilon (Agpat5, Q9D1E8); 1-acyl-sn-glycerol-3-phosphate acyltransferase epsilon (Agpat5, Q8CGN6); Phosphatidate cytidylyltransferase 2 (Cds2, Q99L43); Phosphatidate cytidylyltransferase 2 (Cds2, Q6NSU1); CDP-diacylglycerol--glycerol-3-phosphate 3-phosphatidyltransferase, mitochondrial (Pgs1, Q8BHF7); CDP-diacylglycerol--glycerol-3-phosphate 3-phosphatidyltransferase, mitochondrial (Pgs1, Q8R4R7); Phosphatidylglycerophosphatase and protein-tyrosine phosphatase 1 (Ptpmt1, Q66GT5); Phosphatidylglycerophosphatase and protein-tyrosine phosphatase 1 (Ptpmt1, Q9D622); Glycerol-3-phosphate acyltransferase; Cardiolipin synthase

Genes in the diagram
Gpam, Crls1

Metabolites
Anteisopentadecanoyl-CoA; Anteisotridecanoyl-CoA; CDP-DG(a-13:0/a-15:0); CDP-DG(i-14:0/i-12:0); Coenzyme A; Cytidine monophosphate; Cytidine triphosphate; Dihydroxyacetone phosphate; Glycerol 3-phosphate; Hydrogen Ion; LysoPA(a-13:0/0:0); NAD; NADH; PA(a-13:0/a-15:0); PG(16:0/16:0); PGP(a-13:0/a-15:0); Phosphate; Pyrophosphate; Water

Summary
Cardiolipin (CL) is an important component of the inner mitochondrial membrane where it constitutes about 20% of the total lipid composition. It is essential for the optimal function of numerous enzymes that are involved in mitochondrial energy metabolism (Wikipedia). Cardiolipin biosynthesis occurs mainly in the mitochondria, but there also exists an alternative synthesis route for CDP-diacylglycerol that takes place in the endoplasmic reticulum. This second route may supplement this pathway. All membrane-localized enzymes are coloured dark green in the image. First, dihydroxyacetone phosphate (or glycerone phosphate) from glycolysis is used by the cytosolic enzyme glycerol-3-phosphate dehydrogenase [NAD(+)] to synthesize sn-glycerol 3-phosphate. Second, the mitochondrial outer membrane enzyme glycerol-3-phosphate acyltransferase esterifies an acyl-group to the sn-1 position of sn-glycerol 3-phosphate to form 1-acyl-sn-glycerol 3-phosphate (lysophosphatidic acid or LPA). Third, the enzyme 1-acyl-sn-glycerol-3-phosphate acyltransferase converts LPA into phosphatidic acid (PA or 1,2-diacyl-sn-glycerol 3-phosphate) by esterifying an acyl-group to the sn-2 position of the glycerol backbone. PA is then transferred to the inner mitochondrial membrane to continue cardiolipin synthesis. Fourth, magnesium-dependent phosphatidate cytidylyltransferase catalyzes the conversion of PA into CDP-diacylglycerol. Fifth, CDP-diacylglycerol--glycerol-3-phosphate 3-phosphatidyltransferase synthesizes phosphatidylglycerophosphate (PGP). Sixth, phosphatidylglycerophosphatase and protein-tyrosine phosphatase dephosphorylates PGP to form phosphatidylglycerol (PG). Last, cardiolipin synthase catalyzes the synthesis of cardiolipin by transferring a phosphatidyl group from a second CDP-diacylglycerol to PG. It requires a divalent metal cation cofactor.

References
PMID 3027100, PMID 3755721, PMID 3015943, PMID 1721057, PMID 16682971, PMID 16141072